Sulfur metabolism in Escherichia coli KTE156
Subsystem of AGORA2 Escherichia coli KTE156, a genome-scale metabolic model of Escherichia coli KTE156, version 2.01. It holds 13 reactions and 20 genes.

reaction | equation | compartment | EC | gene rule | PMID
ACOASL: S-Alkyl-L-cysteine S-oxide alkyl-sulfenate-lyase | S-Alkyl-L-cysteine S-oxide <-> 2-aminoacrylic acid + Alkyl sulfenate | cytosol | - | A31A_RS04780 | -
APSRmq: Adenosine phosphosulfate reductase (Menaquinol) | Menaquinol 8 + Phosphoadenosine phosphosulfate -> 2 H+ + Menaquinone 8 + adenosine 3,5-bismonophosphate(4-) + Sulfite | cytosol | 1.8.4.8 | 1182730.3.3506_12.peg | -
SULRi: sulfite reductase (NADPH2) | 5 H+ + 3 NADPH + Sulfite -> 3 H2O + Hydrogen sulfide + 3 NADP+ | cytosol | 1.8.1.2 | 1182730.3.3507_14.peg or 1182730.3.3508_15.peg | -
TSULST: Thiosulfate thiol sulfurtransferase | 2 Reduced glutathione + thiosulfate(2-) <-> Oxidized glutathione + Hydrogen sulfide + Sulfite | cytosol | - | WP_000577988.1 | -
THSFST: Thiosulfate Sulfurtransferase | hydrogen cyanide + thiosulfate(2-) <-> H+ + Sulfite + thiocyanate | cytosol | 2.8.1.1 | A31A_RS02765 | -
H2O2OR: thiol-containing-reductant:hydroperoxide oxidoreductase | 2 Aryl thiol + Hydroperoxide <-> H2O + alcohol + Oxidized thiol-containing reductant (R-S-S-R) | cytosol | - | WP_001068682.1 | -
MPTGPH: S-Methyl-3-phospho-1-thio-D-glycerate phosphohydrolase | H2O + S-Methyl-3-phospho-1-thio-D-glycerate <-> H+ + S-Methyl-1-thio-D-glycerate + phosphate | cytosol | - | WP_001573067.1 or A31A_RS02960 | -
SACALDACT: Sulfoacetaldehyde acetyltransferase | phosphate + Sulfoacetaldehyde -> Acetyl phosphate + H+ + Sulfite | cytosol | 2.3.3.15 | WP_001285927.1 or A31A_RS17720 | -
SADT2: Sulfate adenyltransferase | ATP + GTP + H2O + sulfate -> 5-adenylyl sulfate(2-) + GDP + phosphate + Diphosphate | cytosol | 2.7.7.4 | A31A_RS06130 and (WP_000372108.1 or A31A_RS06125) | -
TAUDO: Taurine dioxygenase | 2-Oxoglutarate + O2 + Taurine -> Aminoacetaldehyde + CO2 + H+ + Sulfite + Succinate | cytosol | 1.14.11.17 | A31A_RS17565 | -
TFMO2: FMN-dependent monooxygenase taurine | Reduced FMN + O2 + Taurine -> Aminoacetaldehyde + FMN + H2O + H+ + Sulfite | cytosol | - | A31A_RS14830 or WP_000056006.1 | -
PAAMOR: AMP,sulfite:thioredoxin-disulfide oxidoreductase(adenosine-5-phosphosulfate-forming) | H2O + Phosphoadenosine phosphosulfate + Reduced thioredoxin -> AMP + 2 H+ + phosphate + Sulfite + Oxidized thioredoxin | cytosol | 1.8.4.10 | A31A_RS06065 and unknown gene | -
TRDRr: Thioredoxin reductase (EC 1.8.1.9) | H+ + NADPH + Oxidized thioredoxin <-> NADP+ + Reduced thioredoxin | cytosol | 1.8.1.9 | A31A_RS15195 or WP_000537418.1 | -